# Cardiolipin Biosynthesis CL(i-13:0/15:0/a-17:0/22:0) (SMP0680389)

Organism: Rattus norvegicus
Category: Metabolite Pathway / Metabolic
Propagated by homology from SMP0232802

## Description
Cardiolipin (CL) is an important component of the inner mitochondrial membrane where it constitutes about 20% of the total lipid composition. It is essential for the optimal function of numerous enzymes that are involved in mitochondrial energy metabolism (Wikipedia). Cardiolipin biosynthesis occurs mainly in the mitochondria, but there also exists an alternative synthesis route for CDP-diacylglycerol that takes place in the endoplasmic reticulum. This second route may supplement this pathway. All membrane-localized enzymes are coloured dark green in the image. First, dihydroxyacetone phosphate (or glycerone phosphate) from glycolysis is used by the cytosolic enzyme glycerol-3-phosphate dehydrogenase [NAD(+)] to synthesize sn-glycerol 3-phosphate. Second, the mitochondrial outer membrane enzyme glycerol-3-phosphate acyltransferase esterifies an acyl-group to the sn-1 position of sn-glycerol 3-phosphate to form 1-acyl-sn-glycerol 3-phosphate (lysophosphatidic acid or LPA). Third, the enzyme 1-acyl-sn-glycerol-3-phosphate acyltransferase converts LPA into phosphatidic acid (PA or 1,2-diacyl-sn-glycerol 3-phosphate) by esterifying an acyl-group to the sn-2 position of the glycerol backbone. PA is then transferred to the inner mitochondrial membrane to continue cardiolipin synthesis. Fourth, magnesium-dependent phosphatidate cytidylyltransferase catalyzes the conversion of PA into CDP-diacylglycerol. Fifth, CDP-diacylglycerol--glycerol-3-phosphate 3-phosphatidyltransferase synthesizes phosphatidylglycerophosphate (PGP). Sixth, phosphatidylglycerophosphatase and protein-tyrosine phosphatase dephosphorylates PGP to form phosphatidylglycerol (PG). Last, cardiolipin synthase catalyzes the synthesis of cardiolipin by transferring a phosphatidyl group from a second CDP-diacylglycerol to PG. It requires a divalent metal cation cofactor.

## References
PMID 15057822, PMID 22673903, PMID 15489334, PMID 15632090